One subsystem of The Consensus Genome-Scale Metabolic Model of Yeast (hongzhonglu/digital_cell_course), a genome-scale metabolic model of Saccharomyces cerevisiae S288C: 28 reactions and 4 genes.

1. 1D-myo-inositol 1-phosphate transport
   1D-myo-inositol 1-phosphate [endoplasmic reticulum] <=> 1D-myo-inositol 1-phosphate [cytoplasm]

2. ADP transport
   ADP [cytoplasm] <=> ADP [endoplasmic reticulum]

3. ATP transport
   ATP [cytoplasm] <=> ATP [endoplasmic reticulum]

4. CO2 transport
   CO2 [cytoplasm] <=> CO2 [endoplasmic reticulum]

5. coenzyme A transport
   CoA [cytoplasm] <=> CoA [endoplasmic reticulum]

6. dolichol phosphate transport
   dolichyl phosphate [cytoplasm] <=> dolichyl phosphate [endoplasmic reticulum]

7. ergosta-5,6,22,24,(28)-tetraen-3beta-ol transport
   ergosta-5,7,22,24(28)-tetraen-3beta-ol [cytoplasm] <=> ergosta-5,7,22,24(28)-tetraen-3beta-ol [endoplasmic reticulum]

8. ergosterol transport
   ergosterol [endoplasmic reticulum] <=> ergosterol [cytoplasm]

9. H+ diffusion
   H+ [cytoplasm] <=> H+ [endoplasmic reticulum]

10. hexacosanoyl-CoA transport
   hexacosanoyl-CoA [cytoplasm] <=> hexacosanoyl-CoA [endoplasmic reticulum]

11. mannan transport
   mannan [cytoplasm] <=> mannan [endoplasmic reticulum]

12. NADP(+) transport
   NADP(+) [cytoplasm] <=> NADP(+) [endoplasmic reticulum]

13. NADPH transport
   NADPH [cytoplasm] <=> NADPH [endoplasmic reticulum]

14. O2 transport
   oxygen [cytoplasm] <=> oxygen [endoplasmic reticulum]

15. palmitoyl-CoA transport
   palmitoyl-CoA [cytoplasm] <=> palmitoyl-CoA [endoplasmic reticulum]

16. squalene transport
   squalene [cytoplasm] <=> squalene [endoplasmic reticulum]

17. squalene-2,3-epoxide transport
   (S)-2,3-epoxysqualene [endoplasmic reticulum] <=> (S)-2,3-epoxysqualene [cytoplasm]

18. tetracosanoyl-CoA transport
   tetracosanoyl-CoA [cytoplasm] <=> tetracosanoyl-CoA [endoplasmic reticulum]

19. water diffusion
   H2O [cytoplasm] <=> H2O [endoplasmic reticulum]
   Genes: AQY2 or AQY1

20. long-chain base transport
   long-chain base backbone [endoplasmic reticulum] => long-chain base backbone [cytoplasm]
   Note: pseudo-reaction part of the SLIMEr formalism (PR #112); units in mg/gDWh

21. long-chain base phosphate transport
   long-chain base phosphate backbone [endoplasmic reticulum] => long-chain base phosphate backbone [cytoplasm]
   Note: pseudo-reaction part of the SLIMEr formalism (PR #112); units in mg/gDWh

22. Manganese-transporting ATPase 1 (EC 3.6.3.-)
   ATP [cytoplasm] + H2O [cytoplasm] + Mn(2+) [cytoplasm] <=> ADP [cytoplasm] + H+ [cytoplasm] + phosphate [cytoplasm] + Mn(2+) [endoplasmic reticulum]
   Genes: SPF1
   Note: added after new annotation (PR #142)

23. Zinc transporter YKE4
   Zn(2+) [cytoplasm] <=> Zn(2+) [endoplasmic reticulum]
   Genes: YKE4
   Note: added after new annotation (PR #142)

24. acetate transport
   acetate [cytoplasm] <=> acetate [endoplasmic reticulum]
   Note: added after Gapfilling (PR #185); rhea:27814; unknown transporter

25. O-phosphoethanolamine transport
   H+ [cytoplasm] + O-phosphoethanolamine [cytoplasm] <=> H+ [endoplasmic reticulum] + O-phosphoethanolamine [endoplasmic reticulum]
   Note: added after Gapfilling (PR #185); seed:rxn05716; unknown transporter

26. UMP transport
   UMP [cytoplasm] <=> UMP [endoplasmic reticulum]
   Note: added after Gapfilling (PR #185); rhea:27926; unknown transporter

27. glutathione transport
   glutathione [cytoplasm] <=> glutathione [endoplasmic reticulum]
   Note: added after Gapfilling (PR #185); seed:rxn08677; unknown transporter

28. UDP-D-glucose transport
   UDP-D-glucose [cytoplasm] <=> UDP-D-glucose [endoplasmic reticulum]
   Note: added after Gapfilling (PR #185); seed:rxn09353; unknown transporter

Genes: AQY2, AQY1, SPF1, YKE4

Subsystem: Transport [c, er]